Pathway: Metabolic pathways - Ampullimonas aquatilis (part 1 of 2)
KEGG pathway aaqa01100
Organism: Ampullimonas aquatilis (Prokaryotes > Bacteria > Betaproteobacteria > Ampullimonas)
Derived from the reference map by orthology, which does not show that the pathway is active here.
Only part of this genome's gene assignments is listed here.
Class: Pathway map

Citrate cycle, first carbon oxidation, oxaloacetate => 2-oxoglutarate (module M00010, complete in this genome):
1) Oxaloacetate + Acetyl-CoA <=> Citrate. Citrate + CoA <=> Acetyl-CoA + H2O + Oxaloacetate (R00351, EC 2.3.3.1, 2.3.3.5). Catalysed by citrate synthase: gltA (ACMYR3_11455); 2-methylcitrate synthase: prpC (ACMYR3_06745).
2) Citrate <=> Isocitrate. Citrate <=> cis-Aconitate + H2O (R01325, EC 4.2.1.3). Catalysed by aconitate hydratase 2 / 2-methylisocitrate dehydratase: acnB (ACMYR3_07550); aconitate hydratase A / 2-methylisocitrate dehydratase: acnA (ACMYR3_11505). Then: Isocitrate <=> cis-Aconitate + H2O (R01900, EC 4.2.1.3). Catalysed by aconitate hydratase 2 / 2-methylisocitrate dehydratase: acnB; aconitate hydratase A / 2-methylisocitrate dehydratase: acnA. Alternatively: Citrate <=> Isocitrate (R01324, EC 4.2.1.3). Catalysed by aconitate hydratase 2 / 2-methylisocitrate dehydratase: acnB; aconitate hydratase A / 2-methylisocitrate dehydratase: acnA.
3) Isocitrate <=> 2-Oxoglutarate. Isocitrate + NADP+ <=> Oxalosuccinate + NADPH + H+ (R01899, EC 1.1.1.42). Catalysed by isocitrate dehydrogenase: icd (ACMYR3_13670). Then: Oxalosuccinate <=> 2-Oxoglutarate + CO2 (R00268, EC 1.1.1.42). Catalysed by isocitrate dehydrogenase: icd. Alternatively: Isocitrate + NADP+ <=> 2-Oxoglutarate + CO2 + NADPH + H+ (R00267, EC 1.1.1.42). Catalysed by isocitrate dehydrogenase: icd.

De novo purine biosynthesis, PRPP + glutamine => IMP (module M00048, complete in this genome):
1) 5-Phospho-alpha-D-ribose 1-diphosphate + L-Glutamine <=> 5-Phosphoribosylamine. Reaction R01072.
2) 5-Phosphoribosylamine <=> 5'-Phosphoribosylglycinamide. Reaction R04144.
3) 5'-Phosphoribosylglycinamide <=> 5'-Phosphoribosyl-N-formylglycinamide. Reaction R04325 or R06974.
4) 5'-Phosphoribosyl-N-formylglycinamide <=> 2-(Formamido)-N1-(5'-phosphoribosyl)acetamidine. ATP + 5'-Phosphoribosyl-N-formylglycinamide + L-Glutamine + H2O <=> ADP + Orthophosphate + 2-(Formamido)-N1-(5'-phosphoribosyl)acetamidine + L-Glutamate (R04463, EC 6.3.5.3). Catalysed by phosphoribosylformylglycinamidine synthase: purL (ACMYR3_12575).
5) 2-(Formamido)-N1-(5'-phosphoribosyl)acetamidine <=> Aminoimidazole ribotide. ATP + 2-(Formamido)-N1-(5'-phosphoribosyl)acetamidine <=> ADP + Orthophosphate + Aminoimidazole ribotide (R04208, EC 6.3.3.1). Catalysed by phosphoribosylformylglycinamidine cyclo-ligase: purM (ACMYR3_02495).
6) Aminoimidazole ribotide <=> 5-Carboxyamino-1-(5-phospho-D-ribosyl)imidazole. Reaction R07404.
7) 5-Carboxyamino-1-(5-phospho-D-ribosyl)imidazole <=> 1-(5-Phospho-D-ribosyl)-5-amino-4-imidazolecarboxylate. Reaction R07405.
8) 1-(5-Phospho-D-ribosyl)-5-amino-4-imidazolecarboxylate <=> 1-(5'-Phosphoribosyl)-5-amino-4-(N-succinocarboxamide)-imidazole. ATP + 1-(5-Phospho-D-ribosyl)-5-amino-4-imidazolecarboxylate + L-Aspartate <=> ADP + Orthophosphate + 1-(5'-Phosphoribosyl)-5-amino-4-(N-succinocarboxamide)-imidazole (R04591, EC 6.3.2.6). Catalysed by phosphoribosylaminoimidazole-succinocarboxamide synthase: ACMYR3_02255.
9) 1-(5'-Phosphoribosyl)-5-amino-4-(N-succinocarboxamide)-imidazole <=> 1-(5'-Phosphoribosyl)-5-amino-4-imidazolecarboxamide. 1-(5'-Phosphoribosyl)-5-amino-4-(N-succinocarboxamide)-imidazole <=> Fumarate + 1-(5'-Phosphoribosyl)-5-amino-4-imidazolecarboxamide (R04559, EC 4.3.2.2). Catalysed by adenylosuccinate lyase: purB (ACMYR3_03080).
10) 1-(5'-Phosphoribosyl)-5-amino-4-imidazolecarboxamide <=> 1-(5'-Phosphoribosyl)-5-formamido-4-imidazolecarboxamide. 10-Formyltetrahydrofolate + 1-(5'-Phosphoribosyl)-5-amino-4-imidazolecarboxamide <=> Tetrahydrofolate + 1-(5'-Phosphoribosyl)-5-formamido-4-imidazolecarboxamide (R04560, EC 2.1.2.3). Catalysed by phosphoribosylaminoimidazolecarboxamide formyltransferase / IMP cyclohydrolase: purH (ACMYR3_14125).
11) 1-(5'-Phosphoribosyl)-5-formamido-4-imidazolecarboxamide <=> IMP. IMP + H2O <=> 1-(5'-Phosphoribosyl)-5-formamido-4-imidazolecarboxamide (R01127, EC 3.5.4.10). Catalysed by phosphoribosylaminoimidazolecarboxamide formyltransferase / IMP cyclohydrolase: purH.

Glyoxylate cycle (module M00012, complete in this genome):
1) Acetyl-CoA + Oxaloacetate <=> Citrate. Reaction R00351 (gltA, prpC), as in step 1 of module M00010.
2) Citrate <=> cis-Aconitate. Reaction R01325 (acnB, acnA), as in step 2 of module M00010.
3) cis-Aconitate <=> Isocitrate. Reaction R01900 (acnB, acnA), as in step 2 of module M00010.
4) Isocitrate <=> Glyoxylate. Isocitrate <=> Succinate + Glyoxylate (R00479, EC 4.1.3.1). Catalysed by isocitrate/methylisocitrate lyase: aceA (ACMYR3_07555).
5) Acetyl-CoA + Glyoxylate <=> (S)-Malate. (S)-Malate + CoA <=> Acetyl-CoA + H2O + Glyoxylate (R00472, EC 2.3.3.9). Catalysed by malate synthase: aceB (ACMYR3_11940).
6) (S)-Malate <=> Oxaloacetate. Reaction R00342.

Isoleucine biosynthesis, threonine => 2-oxobutanoate => isoleucine (module M00570, complete in this genome):
1) L-Threonine <=> 2-Oxobutanoate. L-Threonine <=> 2-Oxobutanoate + Ammonia (R00996, EC 4.3.1.19). Catalysed by threonine dehydratase: ilvA (ACMYR3_02215).
2) 2-Oxobutanoate <=> (S)-2-Aceto-2-hydroxybutanoate. Pyruvate + 2-Oxobutanoate <=> (S)-2-Aceto-2-hydroxybutanoate + CO2 (R08648, EC 2.2.1.6). Catalysed by acetolactate synthase I/III small subunit: ilvN (ACMYR3_12325).
3) (S)-2-Aceto-2-hydroxybutanoate <=> (R)-3-Hydroxy-3-methyl-2-oxopentanoate (R05069, EC 1.1.1.86). Catalysed by ketol-acid reductoisomerase: ilvC (ACMYR3_12320).
4) (R)-3-Hydroxy-3-methyl-2-oxopentanoate => (R)-2,3-Dihydroxy-3-methylpentanoate. (R)-2,3-Dihydroxy-3-methylpentanoate + NADP+ <=> (R)-3-Hydroxy-3-methyl-2-oxopentanoate + NADPH + H+ (R05068, EC 1.1.1.86). Catalysed by ketol-acid reductoisomerase: ilvC.
5) (R)-2,3-Dihydroxy-3-methylpentanoate <=> (S)-3-Methyl-2-oxopentanoic acid. (R)-2,3-Dihydroxy-3-methylpentanoate <=> (S)-3-Methyl-2-oxopentanoic acid + H2O (R05070, EC 4.2.1.9). Catalysed by dihydroxy-acid dehydratase: ilvD (ACMYR3_15220).
6) (S)-3-Methyl-2-oxopentanoic acid <=> L-Isoleucine. Reaction R02199.

Assimilatory nitrate reduction, nitrate => ammonia (module M00531, complete in this genome):
1) Nitrate <=> Nitrite. Reaction R00791 or R00794 or R00796 or R00798.
2) Nitrite <=> Ammonia. Ammonia + 3 NAD+ + 2 H2O <=> Nitrite + 3 NADH + 3 H+ (R00787, EC 1.7.1.4). Catalysed by nitrite reductase [NAD(P)H] large subunit: nirB (ACMYR3_07285). Alternatively: Ammonia + 3 NADP+ + 2 H2O <=> Nitrite + 3 NADPH + 3 H+ (R00789, EC 1.7.1.4). Catalysed by nitrite reductase [NAD(P)H] large subunit: nirB.

Lipoic acid biosynthesis, plants and bacteria, octanoyl-ACP => dihydrolipoyl-E2/H (module M00881, complete in this genome):
1) Octanoyl-[acp] <=> [Lipoyl-carrier protein E2]-N6-octanoyl-L-lysine. Reaction R12427.
2) [Lipoyl-carrier protein E2]-N6-octanoyl-L-lysine <=> Enzyme N6-(dihydrolipoyl)lysine. [Lipoyl-carrier protein E2]-N6-octanoyl-L-lysine + [Fe-S] cluster scaffold protein carrying a [4Fe-4S]2+ cluster + 2 S-Adenosyl-L-methionine + 2 Reduced [2Fe-2S] ferredoxin + 8 H+ <=> Enzyme N6-(dihydrolipoyl)lysine + [Fe-S] cluster scaffold protein + 2 Hydrogen sulfide + 4 Fe2+ + 2 L-Methionine + 2 5'-Deoxyadenosine + 2 Oxidized [2Fe-2S] ferredoxin (R12423, EC 2.8.1.8). Catalysed by lipoyl synthase: lipA (ACMYR3_01210).
3) From the substrate of step 1: Octanoyl-[acp] <=> [Glycine cleavage system H]-N6-octanoyl-L-lysine. Reaction R12428.
4) [Glycine cleavage system H]-N6-octanoyl-L-lysine <=> Dihydrolipoylprotein. [Glycine cleavage system H]-N6-octanoyl-L-lysine + [Fe-S] cluster scaffold protein carrying a [4Fe-4S]2+ cluster + 2 S-Adenosyl-L-methionine + 2 Reduced [2Fe-2S] ferredoxin + 8 H+ <=> Dihydrolipoylprotein + [Fe-S] cluster scaffold protein + 2 Hydrogen sulfide + 4 Fe2+ + 2 L-Methionine + 2 5'-Deoxyadenosine + 2 Oxidized [2Fe-2S] ferredoxin (R12424, EC 2.8.1.8). Catalysed by lipoyl synthase: lipA.

Citrate cycle (TCA cycle, Krebs cycle) (module M00009, partly present):
1) Acetyl-CoA + Oxaloacetate <=> Citrate. Reaction R00351 (gltA, prpC), as in step 1 of module M00010.
2) Citrate <=> Isocitrate. Reaction R01325 (acnB, acnA), as in step 2 of module M00010. Then: Reaction R01900 (acnB, acnA), as in step 2 of module M00010. Alternatively: Reaction R01324 (acnB, acnA), as in step 2 of module M00010.
3) Isocitrate <=> 2-Oxoglutarate. Reaction R01899 (icd), as in step 3 of module M00010. Then: Reaction R00268 (icd), as in step 3 of module M00010. Alternatively: Reaction R00267 (icd), as in step 3 of module M00010.
4) 2-Oxoglutarate + Enzyme N6-(lipoyl)lysine => [Dihydrolipoyllysine-residue succinyltransferase] S-succinyldihydrolipoyllysine. Reaction R00621 then R03316 or R01700.
5) [Dihydrolipoyllysine-residue succinyltransferase] S-succinyldihydrolipoyllysine => Succinyl-CoA + Enzyme N6-(dihydrolipoyl)lysine. Succinyl-CoA + Enzyme N6-(dihydrolipoyl)lysine <=> CoA + [Dihydrolipoyllysine-residue succinyltransferase] S-succinyldihydrolipoyllysine (R02570, EC 2.3.1.61). Catalysed by 2-oxoglutarate dehydrogenase E2 component (dihydrolipoamide succinyltransferase): odhB (ACMYR3_11810).
6) Enzyme N6-(dihydrolipoyl)lysine <=> Enzyme N6-(lipoyl)lysine. Enzyme N6-(dihydrolipoyl)lysine + NAD+ <=> Enzyme N6-(lipoyl)lysine + NADH + H+ (R07618, EC 1.8.1.4). Catalysed by dihydrolipoyl dehydrogenase: lpdA (ACMYR3_05450).
7) Succinyl-CoA <=> Succinate. ATP + Succinate + CoA <=> ADP + Orthophosphate + Succinyl-CoA (R00405, EC 6.2.1.5). Catalysed by succinyl-CoA synthetase alpha subunit: sucD (ACMYR3_13795); succinyl-CoA synthetase beta subunit: sucC (ACMYR3_13790).
8) Succinate <=> Fumarate. Quinone + Succinate <=> Hydroquinone + Fumarate (R02164, EC 1.3.5.1). Catalysed by succinate dehydrogenase flavoprotein subunit: sdhA (ACMYR3_11470); succinate dehydrogenase membrane anchor subunit: sdhD (ACMYR3_11475).
9) Fumarate <=> (S)-Malate. (S)-Malate <=> Fumarate + H2O (R01082, EC 4.2.1.2). Catalysed by fumarate hydratase, class II: fumC (ACMYR3_13330).
10) (S)-Malate <=> Oxaloacetate. Reaction R00342 or R00361.

Catechol meta-cleavage, catechol => acetyl-CoA / 4-methylcatechol => propanoyl-CoA (module M00569, partly present):
1) Catechol <=> 2-Hydroxymuconate semialdehyde. Catechol + Oxygen <=> 2-Hydroxymuconate semialdehyde (R00816, EC 1.13.11.2). Catalysed by catechol 2,3-dioxygenase: ACMYR3_13280.
2) 2-Hydroxymuconate semialdehyde <=> 2-Hydroxymuconate. Reaction R02762.
3) 2-Hydroxymuconate <=> gamma-Oxalocrotonate. Reaction R03966.
4) gamma-Oxalocrotonate <=> 2-Hydroxy-2,4-pentadienoate. gamma-Oxalocrotonate <=> 2-Hydroxy-2,4-pentadienoate + CO2 (R02602, EC 4.1.1.77). Catalysed by 2-oxo-3-hexenedioate decarboxylase: dmpH (ACMYR3_10270).
5) 2-Hydroxy-2,4-pentadienoate <=> 4-Hydroxy-2-oxopentanoate. 2-Hydroxy-2,4-pentadienoate + H2O <=> 4-Hydroxy-2-oxopentanoate (R02601, EC 4.2.1.80). Catalysed by 2-oxopent-4-enoate/cis-2-oxohex-4-enoate hydratase: dmpE (ACMYR3_10275).
6) 4-Hydroxy-2-oxopentanoate <=> Pyruvate + Acetaldehyde. Acetaldehyde + Pyruvate <=> 4-Hydroxy-2-oxopentanoate (R00750, EC 4.1.3.39). Catalysed by 4-hydroxy-2-oxovalerate/4-hydroxy-2-oxohexanoate aldolase: dmpG (ACMYR3_10250), dmpG (ACMYR3_10405), dmpG (ACMYR3_13290).
7) Acetaldehyde <=> Acetyl-CoA. Acetaldehyde + CoA + NAD+ <=> Acetyl-CoA + NADH + H+ (R00228, EC 1.2.1.10). Catalysed by acetaldehyde/propanal dehydrogenase: ACMYR3_10255, ACMYR3_10410, ACMYR3_13285.
8) New starting compound: 4-Methylcatechol <=> 2-Hydroxy-5-methyl-cis,cis-muconic semialdehyde. 4-Methylcatechol + Oxygen <=> 2-Hydroxy-5-methyl-cis,cis-muconic semialdehyde (R05295, EC 1.13.11.2). Catalysed by catechol 2,3-dioxygenase: ACMYR3_13280.
9) 2-Hydroxy-5-methyl-cis,cis-muconic semialdehyde <=> 2-Hydroxy-5-methyl-cis,cis-muconate. Reaction R05353.
10) 2-Hydroxy-5-methyl-cis,cis-muconate <=> 2-Oxo-5-methyl-cis-muconate. Reaction R05389.
11) 2-Oxo-5-methyl-cis-muconate <=> 2-Hydroxy-cis-hex-2,4-dienoate. 2-Oxo-5-methyl-cis-muconate <=> 2-Hydroxy-cis-hex-2,4-dienoate + CO2 (R05374, EC 4.1.1.77). Catalysed by 2-oxo-3-hexenedioate decarboxylase: dmpH.
12) 2-Hydroxy-cis-hex-2,4-dienoate <=> 4-Hydroxy-2-oxohexanoic acid. 2-Hydroxy-cis-hex-2,4-dienoate + H2O <=> 4-Hydroxy-2-oxohexanoic acid (R05864, EC 4.2.1.132). Catalysed by 2-oxopent-4-enoate/cis-2-oxohex-4-enoate hydratase: dmpE.
13) 4-Hydroxy-2-oxohexanoic acid <=> Pyruvate + Propanal. Propanal + Pyruvate <=> 4-Hydroxy-2-oxohexanoic acid (R05298, EC 4.1.3.43). Catalysed by 4-hydroxy-2-oxovalerate/4-hydroxy-2-oxohexanoate aldolase: dmpG.
14) Propanal <=> Propanoyl-CoA. Propanal + NAD+ + CoA <=> Propanoyl-CoA + NADH + H+ (R09097, EC 1.2.1.87). Catalysed by acetaldehyde/propanal dehydrogenase: ACMYR3_10255, ACMYR3_10410, ACMYR3_13285.

Valine/isoleucine biosynthesis, pyruvate => valine / 2-oxobutanoate => isoleucine (module M00019, partly present):
1) Pyruvate <=> (S)-2-Acetolactate. (S)-2-Acetolactate + CO2 <=> 2 Pyruvate (R00226, EC 2.2.1.6). Catalysed by acetolactate synthase I/III small subunit: ilvN.
2) (S)-2-Acetolactate <=> 3-Hydroxy-3-methyl-2-oxobutanoic acid (R05071, EC 1.1.1.86). Catalysed by ketol-acid reductoisomerase: ilvC.
3) 3-Hydroxy-3-methyl-2-oxobutanoic acid => (R)-2,3-Dihydroxy-3-methylbutanoate. (R)-2,3-Dihydroxy-3-methylbutanoate + NADP+ <=> 3-Hydroxy-3-methyl-2-oxobutanoic acid + NADPH + H+ (R04440, EC 1.1.1.86). Catalysed by ketol-acid reductoisomerase: ilvC.
  Alternative to steps 2-3: (S)-2-Acetolactate => (R)-2,3-Dihydroxy-3-methylbutanoate. (R)-2,3-Dihydroxy-3-methylbutanoate + NADP+ <=> (S)-2-Acetolactate + NADPH + H+ (R04439, EC 1.1.1.86). Catalysed by ketol-acid reductoisomerase: ilvC.
4) (R)-2,3-Dihydroxy-3-methylbutanoate <=> 3-Methyl-2-oxobutanoic acid. (R)-2,3-Dihydroxy-3-methylbutanoate <=> 3-Methyl-2-oxobutanoic acid + H2O (R04441, EC 4.2.1.9). Catalysed by dihydroxy-acid dehydratase: ilvD.
5) 3-Methyl-2-oxobutanoic acid <=> L-Valine. Reaction R01214.
6) New starting compound: 2-Oxobutanoate <=> (S)-2-Aceto-2-hydroxybutanoate. Reaction R08648 (ilvN), as in step 2 of module M00570.
7) (S)-2-Aceto-2-hydroxybutanoate => (R)-3-Hydroxy-3-methyl-2-oxopentanoate. Reaction R05069 (ilvC), as in step 3 of module M00570.
8) (R)-3-Hydroxy-3-methyl-2-oxopentanoate => (R)-2,3-Dihydroxy-3-methylpentanoate. Reaction R05068 (ilvC), as in step 4 of module M00570.
9) (R)-2,3-Dihydroxy-3-methylpentanoate <=> (S)-3-Methyl-2-oxopentanoic acid. Reaction R05070 (ilvD), as in step 5 of module M00570.
10) (S)-3-Methyl-2-oxopentanoic acid <=> L-Isoleucine. Reaction R02199.

Methylcitrate cycle (module M00982, partly present):
1) Oxaloacetate + Propanoyl-CoA <=> 2-Methylcitrate. 2-Methylcitrate + CoA <=> Propanoyl-CoA + Oxaloacetate + H2O (R00931, EC 2.3.3.5). Catalysed by 2-methylcitrate synthase: prpC.
2) 2-Methylcitrate <=> 2-Methyl-trans-aconitate. Reaction R11263.
3) 2-Methyl-trans-aconitate <=> (Z)-But-2-ene-1,2,3-tricarboxylate. Reaction R11264.
4) (Z)-But-2-ene-1,2,3-tricarboxylate <=> (2S,3R)-3-Hydroxybutane-1,2,3-tricarboxylate. (2S,3R)-3-Hydroxybutane-1,2,3-tricarboxylate <=> (Z)-But-2-ene-1,2,3-tricarboxylate + H2O (R04425, EC 4.2.1.99). Catalysed by aconitate hydratase 2 / 2-methylisocitrate dehydratase: acnB; aconitate hydratase A / 2-methylisocitrate dehydratase: acnA.
5) (2S,3R)-3-Hydroxybutane-1,2,3-tricarboxylate <=> Succinate. (2S,3R)-3-Hydroxybutane-1,2,3-tricarboxylate <=> Pyruvate + Succinate (R00409, EC 4.1.3.30). Catalysed by isocitrate/methylisocitrate lyase: aceA; methylisocitrate lyase: prpB (ACMYR3_06750).
6) Succinate <=> Fumarate. Reaction R02164 (sdhA, sdhD), as in step 8 of module M00009.
7) Fumarate <=> (S)-Malate. Reaction R01082 (fumC), as in step 9 of module M00009.
8) (S)-Malate <=> Oxaloacetate. Reaction R00342 or R00361.

Guanine ribonucleotide biosynthesis, IMP => GDP,GTP (module M00050, partly present):
1) IMP <=> Xanthosine 5'-phosphate. IMP + NAD+ + H2O <=> Xanthosine 5'-phosphate + NADH + H+ (R01130, EC 1.1.1.205). Catalysed by IMP dehydrogenase: guaB (ACMYR3_09015).
2) Xanthosine 5'-phosphate <=> GMP. ATP + Xanthosine 5'-phosphate + Ammonia <=> AMP + Diphosphate + GMP (R01230, EC 6.3.5.2). Catalysed by GMP synthase (glutamine-hydrolysing): guaA (ACMYR3_09010). Alternatively: ATP + Xanthosine 5'-phosphate + L-Glutamine + H2O <=> AMP + Diphosphate + GMP + L-Glutamate (R01231, EC 6.3.5.2). Catalysed by GMP synthase (glutamine-hydrolysing): guaA.
3) GMP <=> GDP. Reaction R00332.
4) GDP <=> GTP. ATP + GDP <=> ADP + GTP (R00330, EC 2.7.4.6). Catalysed by nucleoside-diphosphate kinase: ndk (ACMYR3_10025).

Deoxyribonucleotide biosynthesis, ADP/GDP/CDP/UDP => dATP/dGTP/dCTP/dUTP (module M00053, partly present):
1) ADP <=> dADP. Reaction R02017.
2) dADP <=> dATP. ATP + dADP <=> ADP + dATP (R01137, EC 2.7.4.6). Catalysed by nucleoside-diphosphate kinase: ndk.
3) New starting compound: GDP <=> dGDP. Reaction R02019.
4) dGDP <=> dGTP. ATP + dGDP <=> ADP + dGTP (R01857, EC 2.7.4.6). Catalysed by nucleoside-diphosphate kinase: ndk.
5) New starting compound: CDP <=> dCDP. Reaction R02024.
6) dCDP <=> dCTP. ATP + dCDP <=> ADP + dCTP (R02326, EC 2.7.4.6). Catalysed by nucleoside-diphosphate kinase: ndk.
7) New starting compound: UDP <=> dUDP. Reaction R02018.
8) dUDP <=> dUTP. ATP + dUDP <=> ADP + dUTP (R02331, EC 2.7.4.6). Catalysed by nucleoside-diphosphate kinase: ndk.

Glycolysis, core module involving three-carbon compounds (module M00002, partly present):
1) Glycerone phosphate <=> D-Glyceraldehyde 3-phosphate. Reaction R01015.
2) D-Glyceraldehyde 3-phosphate <=> 3-Phospho-D-glyceroyl phosphate. D-Glyceraldehyde 3-phosphate + Orthophosphate + NAD+ <=> 3-Phospho-D-glyceroyl phosphate + NADH + H+ (R01061, EC 1.2.1.12). Catalysed by glyceraldehyde 3-phosphate dehydrogenase (phosphorylating): gap (ACMYR3_14500), gap (ACMYR3_14590).
3) 3-Phospho-D-glyceroyl phosphate <=> 3-Phospho-D-glycerate. Reaction R01512.
4) 3-Phospho-D-glycerate <=> 2-Phospho-D-glycerate. 2-Phospho-D-glycerate <=> 3-Phospho-D-glycerate (R01518, EC 5.4.2.11). Catalysed by 2,3-bisphosphoglycerate-dependent phosphoglycerate mutase: gpmA (ACMYR3_14825).
5) 2-Phospho-D-glycerate <=> Phosphoenolpyruvate. 2-Phospho-D-glycerate <=> Phosphoenolpyruvate + H2O (R00658, EC 4.2.1.11). Catalysed by enolase 1/2/3: eno (ACMYR3_10760).
6) Phosphoenolpyruvate <=> Pyruvate. ATP + Pyruvate <=> ADP + Phosphoenolpyruvate (R00200, EC 2.7.1.40). Catalysed by pyruvate kinase: pyk (ACMYR3_02245).

Pyrimidine deoxyribonucleotide biosynthesis, UDP => dTTP (module M00938, partly present):
1) UDP <=> dUDP. Reaction R02018.
2) dUDP <=> dUTP. Reaction R02331 (ndk), as in step 8 of module M00053.
3) dUTP <=> dUMP. dUTP + H2O <=> dUMP + Diphosphate (R02100, EC 3.6.1.23). Catalysed by dUTP diphosphatase: dut (ACMYR3_01700).
4) dUMP <=> dTMP. dUMP + 5,10-Methylenetetrahydrofolate <=> Dihydrofolate + dTMP (R02101, EC 2.1.1.45). Catalysed by thymidylate synthase: ACMYR3_15145.
5) dTMP <=> dTDP. Reaction R02094.
6) dTDP <=> dTTP. ATP + dTDP <=> ADP + dTTP (R02093, EC 2.7.4.6). Catalysed by nucleoside-diphosphate kinase: ndk.

Pyrimidine ribonucleotide biosynthesis, UMP => UDP/UTP,CDP/CTP (module M00052, partly present):
1) UMP <=> UDP. ATP + UMP <=> ADP + UDP (R00158, EC 2.7.4.22). Catalysed by uridylate kinase: pyrH (ACMYR3_09145).
2) UDP <=> UTP. ATP + UDP <=> ADP + UTP (R00156, EC 2.7.4.6). Catalysed by nucleoside-diphosphate kinase: ndk.
3) UTP <=> CTP. Reaction R00571 or R00573.
4) CTP <=> CDP. ATP + CDP <=> ADP + CTP (R00570, EC 2.7.4.6). Catalysed by nucleoside-diphosphate kinase: ndk.

C1-unit interconversion, prokaryotes (module M00140, partly present):
1) Tetrahydrofolate <=> 5,10-Methylenetetrahydrofolate. 5,10-Methylenetetrahydrofolate + Glycine + H2O <=> Tetrahydrofolate + L-Serine (R00945, EC 2.1.2.1). Catalysed by glycine hydroxymethyltransferase: glyA (ACMYR3_10800).
2) 5,10-Methylenetetrahydrofolate <=> 5,10-Methenyltetrahydrofolate. 5,10-Methylenetetrahydrofolate + NADP+ <=> 5,10-Methenyltetrahydrofolate + NADPH (R01220, EC 1.5.1.5). Catalysed by methylenetetrahydrofolate dehydrogenase (NADP+) / methenyltetrahydrofolate cyclohydrolase: folD (ACMYR3_05610).
3) 5,10-Methenyltetrahydrofolate <=> 10-Formyltetrahydrofolate. 5,10-Methenyltetrahydrofolate + H2O <=> 10-Formyltetrahydrofolate + H+ (R01655, EC 3.5.4.9). Catalysed by methylenetetrahydrofolate dehydrogenase (NADP+) / methenyltetrahydrofolate cyclohydrolase: folD.
4) 10-Formyltetrahydrofolate <=> Tetrahydrofolate. Reaction R00943.

Methionine degradation (module M00035, partly present):
1) L-Methionine <=> S-Adenosyl-L-methionine. Orthophosphate + Diphosphate + S-Adenosyl-L-methionine <=> ATP + L-Methionine + H2O (R00177, EC 2.5.1.6). Catalysed by S-adenosylmethionine synthetase: metK (ACMYR3_02155).
2) S-Adenosyl-L-methionine <=> S-Adenosyl-L-homocysteine. Reaction R04858.
3) S-Adenosyl-L-homocysteine <=> L-Homocysteine. S-Adenosyl-L-homocysteine + H2O <=> Adenosine + L-Homocysteine (R00192, EC 3.13.2.1). Catalysed by adenosylhomocysteinase: ahcY (ACMYR3_02165).
4) L-Serine + L-Homocysteine <=> L-Cystathionine. Reaction R01290.

Adenine ribonucleotide biosynthesis, IMP => ADP,ATP (module M00049, partly present):
1) IMP <=> N6-(1,2-Dicarboxyethyl)-AMP. Reaction R01135.
2) N6-(1,2-Dicarboxyethyl)-AMP <=> AMP. N6-(1,2-Dicarboxyethyl)-AMP <=> Fumarate + AMP (R01083, EC 4.3.2.2). Catalysed by adenylosuccinate lyase: purB.
3) AMP => ADP. Reaction R00127 or R00333.
4) ADP <=> ATP. ATP + NDP <=> ADP + Nucleoside triphosphate (R00331, EC 2.7.4.6). Catalysed by nucleoside-diphosphate kinase: ndk.

Arginine biosynthesis, ornithine => arginine (module M00844, partly present):
1) Carbamoyl phosphate + L-Ornithine <=> L-Citrulline. Reaction R01398.
2) L-Citrulline + L-Aspartate <=> N-(L-Arginino)succinate. ATP + L-Citrulline + L-Aspartate <=> AMP + Diphosphate + N-(L-Arginino)succinate (R01954, EC 6.3.4.5). Catalysed by argininosuccinate synthase: ACMYR3_13730.
3) N-(L-Arginino)succinate <=> L-Arginine + Fumarate. N-(L-Arginino)succinate <=> Fumarate + L-Arginine (R01086, EC 4.3.2.1). Catalysed by argininosuccinate lyase: argH (ACMYR3_13620).

Further reactions:
  Acetyl-[acyl-carrier protein] + Malonyl-[acyl-carrier protein] <=> Acetoacetyl-[acp]. Acetyl-[acyl-carrier protein] + Malonyl-[acyl-carrier protein] <=> Acetoacetyl-[acp] + CO2 + Acyl-carrier protein (R04355, EC 2.3.1.179). Catalysed by 3-oxoacyl-[acyl-carrier-protein] synthase II: fabF (ACMYR3_03295).
  But-2-enoyl-[acyl-carrier protein] <=> Butyryl-[acp]. Butyryl-[acp] + NAD+ <=> But-2-enoyl-[acyl-carrier protein] + NADH + H+ (R04429, EC 1.3.1.9). Catalysed by enoyl-[acyl-carrier protein] reductase I: fabI (ACMYR3_09830).
  But-2-enoyl-[acyl-carrier protein] <=> Butyryl-[acp]. Butyryl-[acp] + NADP+ <=> But-2-enoyl-[acyl-carrier protein] + NADPH + H+ (R04430, EC 1.3.1.10). Catalysed by enoyl-[acyl-carrier protein] reductase I: fabI.
  Butyryl-[acp] + Malonyl-[acyl-carrier protein] <=> 3-Oxohexanoyl-[acp]. Butyryl-[acp] + Malonyl-[acyl-carrier protein] <=> 3-Oxohexanoyl-[acp] + CO2 + Acyl-carrier protein (R04952, EC 2.3.1.179). Catalysed by 3-oxoacyl-[acyl-carrier-protein] synthase II: fabF.
  trans-Hex-2-enoyl-[acp] <=> Hexanoyl-[acp]. Hexanoyl-[acp] + NAD+ <=> trans-Hex-2-enoyl-[acp] + NADH + H+ (R04955, EC 1.3.1.9). Catalysed by enoyl-[acyl-carrier protein] reductase I: fabI.
  trans-Hex-2-enoyl-[acp] <=> Hexanoyl-[acp]. Hexanoyl-[acp] + NADP+ <=> trans-Hex-2-enoyl-[acp] + NADPH + H+ (R04956, EC 1.3.1.10). Catalysed by enoyl-[acyl-carrier protein] reductase I: fabI.
  Hexanoyl-[acp] + Malonyl-[acyl-carrier protein] <=> 3-Oxooctanoyl-[acp]. Hexanoyl-[acp] + Malonyl-[acyl-carrier protein] <=> 3-Oxooctanoyl-[acp] + CO2 + Acyl-carrier protein (R04957, EC 2.3.1.179). Catalysed by 3-oxoacyl-[acyl-carrier-protein] synthase II: fabF.
  trans-Oct-2-enoyl-[acp] <=> Octanoyl-[acp]. Octanoyl-[acp] + NAD+ <=> trans-Oct-2-enoyl-[acp] + NADH + H+ (R04958, EC 1.3.1.9). Catalysed by enoyl-[acyl-carrier protein] reductase I: fabI.
  trans-Oct-2-enoyl-[acp] <=> Octanoyl-[acp]. Octanoyl-[acp] + NADP+ <=> trans-Oct-2-enoyl-[acp] + NADPH + H+ (R04959, EC 1.3.1.10). Catalysed by enoyl-[acyl-carrier protein] reductase I: fabI.
  Octanoyl-[acp] + Malonyl-[acyl-carrier protein] <=> 3-Oxodecanoyl-[acp]. Octanoyl-[acp] + Malonyl-[acyl-carrier protein] <=> 3-Oxodecanoyl-[acp] + CO2 + Acyl-carrier protein (R04960, EC 2.3.1.179). Catalysed by 3-oxoacyl-[acyl-carrier-protein] synthase II: fabF.
  trans-Dec-2-enoyl-[acp] <=> Decanoyl-[acp]. Decanoyl-[acp] + NAD+ <=> trans-Dec-2-enoyl-[acp] + NADH + H+ (R04961, EC 1.3.1.9). Catalysed by enoyl-[acyl-carrier protein] reductase I: fabI.
  trans-Dec-2-enoyl-[acp] <=> Decanoyl-[acp]. Decanoyl-[acp] + NADP+ <=> trans-Dec-2-enoyl-[acp] + NADPH + H+ (R04962, EC 1.3.1.10). Catalysed by enoyl-[acyl-carrier protein] reductase I: fabI.
  Decanoyl-[acp] + Malonyl-[acyl-carrier protein] <=> 3-Oxododecanoyl-[acp]. Decanoyl-[acp] + Malonyl-[acyl-carrier protein] <=> 3-Oxododecanoyl-[acp] + CO2 + Acyl-carrier protein (R04963, EC 2.3.1.179). Catalysed by 3-oxoacyl-[acyl-carrier-protein] synthase II: fabF.
  trans-Dodec-2-enoyl-[acp] <=> Dodecanoyl-[acyl-carrier protein]. Dodecanoyl-[acyl-carrier protein] + NAD+ <=> trans-Dodec-2-enoyl-[acp] + NADH + H+ (R04724, EC 1.3.1.9). Catalysed by enoyl-[acyl-carrier protein] reductase I: fabI.
  trans-Dodec-2-enoyl-[acp] <=> Dodecanoyl-[acyl-carrier protein]. Dodecanoyl-[acyl-carrier protein] + NADP+ <=> trans-Dodec-2-enoyl-[acp] + NADPH + H+ (R04725, EC 1.3.1.10). Catalysed by enoyl-[acyl-carrier protein] reductase I: fabI.
